1174 (emmaatlls/git_repository_emma): Glycine and Serine Metabolism
Organism: an organism or community that the file does not name
12 reactions and 21 genes.
The model file names no subsystems; reactions are grouped by the subsystem or pathway that their identifiers have in BiGG, VMH, KEGG or MetaCyc, so a group may be only a fragment of its pathway.

reaction | equation | compartment | EC | gene rule | PMID
AHGDx: (S)-alpha-hydroxyglutarate dehydrogenase | (S)-2-Hydroxyglutarate + Nicotinamide adenine dinucleotide <-> 2-Oxoglutarate + H+ + Nicotinamide adenine dinucleotide - reduced | cytosol | 1.1.1.272, 1.1.1.399 | CMLODL_02837 | -
DSERDHr: D-serine dehydrogenase | Nicotinamide adenine dinucleotide phosphate + D-Serine <-> 2-Aminomalonate semialdehyde + H+ + Nicotinamide adenine dinucleotide phosphate - reduced | cytosol | - | CMLODL_05280 | -
LSERDHr: L-serine dehydrogenase | Nicotinamide adenine dinucleotide phosphate + L-Serine <-> 2-Aminomalonate semialdehyde + H+ + Nicotinamide adenine dinucleotide phosphate - reduced | cytosol | 1.1.1.276 | CMLODL_05280 | -
PGCD: Phosphoglycerate dehydrogenase | 3-Phospho-D-glycerate + Nicotinamide adenine dinucleotide -> 3-Phosphohydroxypyruvate + H+ + Nicotinamide adenine dinucleotide - reduced | cytosol | 1.1.1.95 | CMLODL_02369 or CMLODL_02837 or CMLODL_04505 or CMLODL_04566 or CMLODL_04832 or CMLODL_05452 | -
PSERT: Phosphoserine transaminase | 3-Phosphohydroxypyruvate + L-Glutamate -> 2-Oxoglutarate + O-Phospho-L-serine | cytosol | 2.6.1.52 | CMLODL_01743 | -
PSP_L: Phosphoserine phosphatase (L-serine) | H2O + O-Phospho-L-serine -> Phosphate + L-Serine | cytosol | 3.1.3.3 | CMLODL_03095 or (CMLODL_03710 and CMLODL_05225) | -
GHMT2r: Glycine hydroxymethyltransferase, reversible | L-Serine + 5,6,7,8-Tetrahydrofolate <-> Glycine + H2O + 5,10-Methylenetetrahydrofolate | cytosol | 2.1.2.1 | CMLODL_01977 or CMLODL_04289 | -
GLYAT: Glycine C-acetyltransferase | Acetyl-CoA + Glycine <-> L-2-Amino-3-oxobutanoate + Coenzyme A | cytosol | 2.3.1.29, 2.3.1.37 | CMLODL_04409 | -
SERD_L: L-serine deaminase | L-Serine -> Ammonium + Pyruvate | cytosol | 4.3.1.15, 4.3.1.17, 4.3.1.19 | CMLODL_00347 or CMLODL_05406 | -
SERD_D: D-serine deaminase | D-Serine -> Ammonium + Pyruvate | cytosol | 4.3.1.18 | CMLODL_04641 | -
SHGO: S-2-hydroxyglutarate oxidase | (S)-2-Hydroxyglutarate + O2 -> 2-Oxoglutarate + Hydrogen peroxide | cytosol | - | CMLODL_02451 | -
THRD: L-threonine dehydrogenase | Nicotinamide adenine dinucleotide + L-Threonine -> L-2-Amino-3-oxobutanoate + H+ + Nicotinamide adenine dinucleotide - reduced | cytosol | 1.1.1.103 | CMLODL_03436 or CMLODL_04214 or CMLODL_05544 | -